Methylobacterium_sp__Leaf92_SEED_model (roschlec/phdproject): Tryptophan metabolism
Organism: Methylobacterium sp. Leaf92
8 reactions and 11 genes.
The model file names no subsystems; reactions are grouped by the subsystem or pathway that their identifiers have in BiGG, VMH, KEGG or MetaCyc, so a group may be only a fragment of its pathway.

reaction | equation | compartment | EC | gene rule | PMID
rxn11962_c0: Hydorogen-peroxide:hydrogen-peroxide oxidoreductase | 4 O2 + 2 3-Hydroxyanthranilate <-> 2 H2O2 + 2 H+ + 2 O2- + Cinnavalininate | cytosol_0 | 1.11.1.21, 1.11.1.6 | fig|1736248.4.peg.659 or fig|1736248.4.peg.4760 or fig|1736248.4.peg.1578 or fig|1736248.4.peg.58 or fig|1736248.4.peg.2539 or fig|1736248.4.peg.531 | -
rxn03360_c0: 5-Hydroxykynurenamine decarboxy-lyase | CO2 + 5-Hydroxykynurenamine <-> H+ + 5-Hydroxykynurenine | cytosol_0 | 4.1.1.28 | fig|1736248.4.peg.4182 or fig|1736248.4.peg.3956 | -
rxn00484_c0: L-Tryptophan decarboxy-lyase | L-Tryptophan + H+ -> CO2 + Tryptamine | cytosol_0 | 4.1.1.105, 4.1.1.28 | fig|1736248.4.peg.4182 or fig|1736248.4.peg.3956 | -
rxn03366_c0: rxn03366 | H2O + NADP + 5-(2'-Formylethyl)-4,6-dihydroxypicolinate <-> NADPH + 2 H+ + 5-(2'-Carboxyethyl)-4,6-dihydroxypicolinate | cytosol_0 | 1.2.1.- | fig|1736248.4.peg.1241 | -
rxn03365_c0: rxn03365 | H2O + NAD + 5-(2'-Formylethyl)-4,6-dihydroxypicolinate <-> NADH + 2 H+ + 5-(2'-Carboxyethyl)-4,6-dihydroxypicolinate | cytosol_0 | 1.2.1.- | fig|1736248.4.peg.1241 | -
rxn01437_c0: N-Formyl-L-kynurenine amidohydrolase | H2O + N-Formylkynurenine <-> Formate + H+ + L-Kynurenine | cytosol_0 | 3.5.1.9 | fig|1736248.4.peg.3586 | -
rxn01948_c0: 5-Hydroxy-L-tryptophan decarboxy-lyase | H+ + 5-Hydroxy-L-tryptophan <-> CO2 + Serotonin | cytosol_0 | 4.1.1.28 | fig|1736248.4.peg.4182 or fig|1736248.4.peg.3956 | -
rxn02222_c0: Indole-3-acetamide amidohydrolase | H2O + Indole-3-acetamide -> NH3 + Indoleacetate | cytosol_0 | 3.5.1.4 | fig|1736248.4.peg.364 | -